MetaCyc:L-Ndelta-acetylornithine biosynthesis in Arabidopsis thaliana
Subsystem of Model Exported from COBRA Toolbox (emilpaulitz/PCM), a genome-scale metabolic model of Arabidopsis thaliana. It holds 5 reactions and 4 genes.

1. ATP:L-glutamate 5-phosphotransferase (R00239), EC 2.7.2.11
   Adenosine 5-triphosphate + Glutamate + 2 H+, proton => Adenosine 5-diphosphate + L-gamma-glutamyl  (chloroplast)

2. L-glutamate-5-semialdehyde:NADP+ 5-oxidoreductase (phosphorylating) (R03313), EC 1.2.1.41
   Nicotinamide adenine dinucleotide phosphate - reduced + L-gamma-glutamyl => Nicotinamide adenine dinucleotide phosphate + Orthophosphate + H+, proton + L-glutamic  (chloroplast)

3. (spontaneous) (R03314)
   L-glutamic <=> H2O, water + H+, proton + (S)-1-pyrroline-5-carboxylate  (chloroplast)

4. L-arginine amidinohydrolase (R00551), EC 3.5.3.1
   H2O, water + L-Arginine <=> L-Ornithine + Urea  (chloroplast)
   Genes: ARGAH2
   Note: Imported from aragem model, gpr from Uniprot

5. L-ornithine:2-oxo-acid aminotransferase (R00667), EC 2.6.1.13
   alpha-Ketoglutarate, 2-Oxoglutarate + L-Ornithine + H+, proton <=> Glutamate + L-glutamic  (chloroplast)
   Genes: GRMZM2G119583_T02.CDS or GRMZM2G119583_T01.CDS or GRMZM2G005973_T01.CDS
   Note: Evidence and GPR from Uniprot or BRENDA

Genes: ARGAH2, GRMZM2G119583_T02.CDS, GRMZM2G119583_T01.CDS, GRMZM2G005973_T01.CDS